One subsystem of AGORA2 Staphylococcus aureus subsp aureus VRS9, a genome-scale metabolic model of Staphylococcus aureus subsp aureus VRS9, version 2.01: 5 reactions and 3 genes.

- Water + Sucrose 6-phosphate -> D-Fructose + D-Glucose 6-phosphate in the cytosol. beta-fructofuranosidase (EC 3.2.1.26), no gene assigned.
- Water + Maltose -> 2 D-glucose in the cytosol. Alpha-Glucosidase (EC 3.2.1.20), encoded by MQQ_RS12810.
- Water + Maltose 6-phosphate -> D-Glucose 6-phosphate + D-glucose in the cytosol. maltose-6-phosphate hydrolase (EC 3.2.1.122), no gene assigned.
- Acetyl-CoA + Maltose <-> Acetyl-maltose + Coenzyme A in the cytosol. maltose O-acetyltransferase (EC 2.3.1.79), encoded by MQQ_RS17960.
- Water + alpha,alpha-Trehalose 6-phosphate -> D-Glucose 6-phosphate + D-glucose in the cytosol. trehalose-6-phosphate hydrolase (EC 3.2.1.93), encoded by MQQ_RS07665.

Genes: MQQ_RS12810, MQQ_RS17960, MQQ_RS07665

Subsystem: Starch and sucrose metabolism